A KEGG organism pathway
Organism: Geobacillus sp. WCH70 (Prokaryotes > Bacteria > Bacilli > Geobacillus)
Derived from the reference map by orthology, which does not show that the pathway is active here.

Reactions:
  2-Hydroxymuconate <=> gamma-Oxalocrotonate (R03966, EC 5.3.2.6). Catalysed by 4-oxalocrotonate tautomerase: GWCH70_3355.
  3-Oxoadipyl-CoA => Succinyl-CoA + Acetyl-CoA. Succinyl-CoA + Acetyl-CoA <=> CoA + 3-Oxoadipyl-CoA (R00829, EC 2.3.1.16). Catalysed by acetyl-CoA acyltransferase: GWCH70_2936, GWCH70_1230.
  3-Hydroxypimeloyl-CoA => 3-Oxopimeloyl-CoA. 3-Hydroxypimeloyl-CoA + NAD+ <=> 3-Oxopimeloyl-CoA + NADH + H+ (R05305, EC 1.1.1.35). Catalysed by 3-hydroxyacyl-CoA dehydrogenase: GWCH70_2937.
  3-Oxopimeloyl-CoA => Glutaryl-CoA. 3-Oxopimeloyl-CoA + CoA <=> Glutaryl-CoA + Acetyl-CoA (R05586, EC 2.3.1.16). Catalysed by acetyl-CoA acyltransferase: GWCH70_2936, GWCH70_1230.
  Crotonoyl-CoA => (S)-3-Hydroxybutanoyl-CoA. (S)-3-Hydroxybutanoyl-CoA <=> Crotonoyl-CoA + H2O (R03026, EC 4.2.1.17). Catalysed by enoyl-CoA hydratase: GWCH70_2627.
  (S)-3-Hydroxybutanoyl-CoA => Acetoacetyl-CoA. (S)-3-Hydroxybutanoyl-CoA + NADP+ <=> Acetoacetyl-CoA + NADPH + H+ (R01976, EC 1.1.1.157). Catalysed by 3-hydroxybutyryl-CoA dehydrogenase: GWCH70_1229, GWCH70_3343.
  Acetoacetyl-CoA => Acetyl-CoA. 2 Acetyl-CoA <=> CoA + Acetoacetyl-CoA (R00238, EC 2.3.1.16, 2.3.1.9). Catalysed by acetyl-CoA C-acetyltransferase: GWCH70_3344; acetyl-CoA acyltransferase: GWCH70_2936, GWCH70_1230.
  Glutaryl-CoA => Glutaconyl-1-CoA. Glutaryl-CoA + Acceptor <=> Glutaconyl-1-CoA + Reduced acceptor (R05579, EC 1.3.99.32). Catalysed by glutaryl-CoA dehydrogenase (non-decarboxylating): GWCH70_0441.

This pathway is Benzoate degradation - Geobacillus sp. WCH70.
KEGG pathway gwc00362
Class: Metabolism > Xenobiotics biodegradation and metabolism
